Citric acid cycle in Homo sapiens
Subsystem of reconC (resendislab/Modeling_Heterogeneity_Cancer_Metabolism_MICOM), a genome-scale metabolic model of Homo sapiens. It holds 4 reactions and 9 genes.

1. 2-oxoglutarate dehydrogenase, EC 2.3.1.61
   2-oxoglutarate(2-) + coenzyme A(4-) + NAD(1-) => CO2 + NADH(2-) + succinyl-CoA(5-)  (mitochondrion)
   Genes: PDHX and DLD and DLST and OGDH
   Evidence: PMID 1542694
   Note: EC taken from Ligand TV. Genetic

2. Succinate--CoA ligase (GDP-forming), EC 6.2.1.4
   coenzyme A(4-) + GTP(4-) + succinate(2-) <=> phosphate + GDP(3-) + succinyl-CoA(5-)  (mitochondrion)
   Genes: SUCLG1 and SUCLG2
   Evidence: PMID 9765291

3. Succinate--CoA ligase (ADP-forming), EC 6.2.1.5
   coenzyme A(4-) + ATP(4-) + succinate(2-) <=> ADP(3-) + phosphate + succinyl-CoA(5-)  (mitochondrion)
   Genes: SUCLA2 and SUCLG1
   Evidence: PMID 9765291
   Note: MIPS: cofactor ATP IF changed EC from 6.2.1.4 to 6.2.1.5 - NCD

4. L-Alanine:2-oxoglutarate aminotransferase Glutamate metabolism / Alanine and aspartate metabolism EC:2.6.1.2
   2-oxoglutarate(2-) + L-alanine <=> L-glutamate(1-) + pyruvate  (mitochondrion)
   Genes: GPT2 or GPT
   Evidence: PMID 15663181, 2088925, 454616